Glycine, serine and threonine metabolism in Corynebacterium diphtheriae (strain CDCE 8392)
Subsystem of Path2Models BMID000000140906, a genome-scale metabolic model of Corynebacterium diphtheriae (strain CDCE 8392). It holds 30 reactions and 49 genes.
The model assigns no subsystems; reactions are grouped by the KEGG pathway of their KEGG reaction, so a group may be only a fragment of its pathway. Arrows are two-way because the pipeline did not curate directions.

reaction | equation | compartment | EC | gene rule | PMID
MNXR861_i: ATP:L-aspartate 4-phosphotransferase | ATP + L-aspartate(1-) ⇌ 4-phosphonato-L-aspartic acid(2-) + ADP | intracellular | 2.7.2.4 | CDCE8392_0232 or MetaCyc_GHJP_244_MONOMER | -
MNXR832_i: L-Aspartate-4-semialdehyde:NADP+ oxidoreductase (phosphorylating) | H(+) + 4-phosphonato-L-aspartic acid(2-) + NADPH ⇌ L-aspartate 4-semialdehyde + NADP(+) + phosphate | intracellular | 1.2.1.11 | CDCE8392_0233 or MetaCyc_GHJP_245_MONOMER | -
MNXR3044_i: L-Homoserine:NAD+ oxidoreductase | H(+) + NADH(2-) + L-aspartate 4-semialdehyde ⇌ L-homoserine zwitterion + NAD(+) | intracellular | 1.1.1.3 | CDCE8392_0942 | -
MNXR3047_i: ATP:L-homoserine O-phosphotransferase | H(+) + O-phosphonato-L-homoserine(2-) + ADP ⇌ ATP + L-homoserine zwitterion | intracellular | 2.7.1.39 | CDCE8392_0943 or MetaCyc_GHJP_965_MONOMER | -
MNXR3045_i: L-homoserine:NADP+ oxidoreductase | H(+) + L-aspartate 4-semialdehyde + NADPH ⇌ L-homoserine zwitterion + NADP(+) | intracellular | 1.1.1.3 | CDCE8392_0942 or MetaCyc_GHJP_964_MONOMER | -
MNXR947_i: p-Cumic alcohol:NADP+ oxidoreductase | H2O + betaine aldehyde + NADP(+) ⇌ 2 H(+) + betaine + NADPH | intracellular | 1.2.1.8 | CDCE8392_2104 | -
MNXR946_i: p-cumic alcohol:NAD+ oxidoreductase | H2O + betaine aldehyde + NAD(+) ⇌ 2 H(+) + NADH(2-) + betaine | intracellular | 1.2.1.3, 1.2.1.8 | CDCE8392_2104 or MetaCyc_GHJP_2162_MONOMER | -
MNXR949_i: Trimethylaminoacetate:L-homosysteine S-methyltransferase | homocysteine zwitterion + betaine ⇌ N,N-dimethylglycine zwitterion + L-methionine zwitterion | intracellular | 2.1.1.5 | CDCE8392_1160 or CDCE8392_2067 | -
MNXR4184_i: 3-Phospho-D-glycerate:NAD+ 2-oxidoreductase | H(+) + NADH(2-) + 3-phospho-hydroxypyruvate ⇌ 3-phospho-D-glycerate + NAD(+) | intracellular | 1.1.1.95 | CDCE8392_1010 or MetaCyc_GHJP_1032_MONOMER | -
MNXR4195_i: 2-Phospho-D-glycerate 2,3-phosphomutase | 3-phospho-D-glycerate ⇌ 2-phospho-D-glycerate | intracellular | 5.4.2.1, 5.4.2.4 | CDCE8392_0339 or CDCE8392_1574 or CDCE8392_1669 or CDCE8392_2136 or MetaCyc_GHJP_353_MONOMER or MetaCyc_GHJP_375_MONOMER or MetaCyc_GHJP_1610_MONOMER or MetaCyc_GHJP_1707_MONOMER or MetaCyc_GHJP_2194_MONOMER | -
MNXR2757_i: ATP:(R)-glycerate 2-phosphotransferase | H(+) + 2-phospho-D-glycerate + ADP ⇌ D-glycerate + ATP | intracellular | 2.7.1.165, 2.7.1.31 | MetaCyc_GHJP_1492_MONOMER | -
MNXR2756_i: ATP:(R)-glycerate 3-phosphotransferase | H(+) + 3-phospho-D-glycerate + ADP ⇌ D-glycerate + ATP | intracellular | 2.7.1.31 | CDCE8392_1456 or MetaCyc_GHJP_1492_MONOMER | -
MNXR3016_i: D-Glycerate:NADP+ 2-oxidoreductase | H(+) + 3-hydroxypyruvate + NADPH ⇌ D-glycerate + NADP(+) | intracellular | 1.1.1.79, 1.1.1.81, 1.1.1.92 | - | -
MNXR18214_i: R08558 | H(+) + betaine aldehyde + NADPH ⇌ NADP(+) + choline | intracellular | 1.1.1.-, 1.1.1.1 | CDCE8392_2106 | -
MNXR56289_i: choline:acceptor 1-oxidoreductase | choline + an oxidized electron acceptor ⇌ AH2 + betaine aldehyde | intracellular | 1.1.99.1 | CDCE8392_2106 or MetaCyc_GHJP_2164_MONOMER | -
MNXR1151_i: R08557 | H(+) + NADH(2-) + betaine aldehyde ⇌ NAD(+) + choline | intracellular | 1.1.1.-, 1.1.1.1, 1.1.99.1 | CDCE8392_2106 or MetaCyc_GHJP_2164_MONOMER | -
MNXR2572_i: dihydrolipoylprotein:NAD+ oxidoreductase | H(+) + NADH(2-) + lipoylprotein ⇌ dihydrolipoylprotein + NAD(+) | intracellular | 1.8.1.4 | CDCE8392_0318 or CDCE8392_0593 | -
MNXR55550_i: S-aminomethyldihydrolipoylprotein:(6S)-tetrahydrofolate aminomethyltransferase (ammonia-forming) | NH4(+) + dihydrolipoylprotein + (6R)-5,10-methylenetetrahydrofolate ⇌ (6S)-5,6,7,8-tetrahydrofolate + S(8)-aminomethyldihydrolipoylprotein | intracellular | 2.1.2.10 | CDCE8392_0839 | -
MNXR2619_i: 5,10-Methylenetetrahydrofolate:glycine hydroxymethyltransferase | (6R)-5,10-methylenetetrahydrofolate + H2O + glycine ⇌ L-serine + (6S)-5,6,7,8-tetrahydrofolate | intracellular | 2.1.2.1 | CDCE8392_0839 or MetaCyc_GHJP_860_MONOMER | -
MNXR4486_i: O-phospho-L-serine phosphohydrolase | H2O + O-phospho-L-serine ⇌ L-serine + phosphate | intracellular | 3.1.3.2, 3.1.3.26, 3.1.3.3, 3.1.3.8 | CDCE8392_1735 or MetaCyc_GHJP_1779_MONOMER | -
MNXR4812_i: L-serine ammonia-lyase | NH4(+) + pyruvate ⇌ L-serine | intracellular | 4.2.1.13, 4.3.1.15, 4.3.1.17, 4.3.1.19 | CDCE8392_0440 or CDCE8392_1260 or CDCE8392_1487 or MetaCyc_GHJP_457_MONOMER or MetaCyc_GHJP_1291_MONOMER | -
MNXR5139_i: L-serine hydro-lyase [adding 1-C-(indol-3-yl)glycerol 3-phosphate; L-tryptophan and glyceraldehyde-3-phosphate-forming] | H2O + D-glyceraldehyde 3-phosphate + L-tryptophan zwitterion ⇌ L-serine + (1S,2R)-1-C-(indol-3-yl)glycerol 3-phosphate(2-) | intracellular | 4.2.1.20 | CDCE8392_2241 or CDCE8392_2249 or CDCE8392_2250 or MetaCyc_GHJP_2302_MONOMER or MetaCyc_GHJP_2310_MONOMER | -
MNXR5465_i: L-Serine:glyoxylate aminotransferase | L-serine + glyoxylate ⇌ glycine + 3-hydroxypyruvate | intracellular | 2.6.1.45 | CDCE8392_0839 | -
MNXR1363_i: L-serine hydro-lyase (adding homocysteine; L-cystathionine-forming) | H2O + L-cystathionine dizwitterion ⇌ homocysteine zwitterion + L-serine | intracellular | 4.2.1.22 | MetaCyc_GHJP_1811_MONOMER | -
MNXR5057_i: L-threonine:NAD+ oxidoreductase | 2 H(+) + NADH(2-) + L-2-amino-3-oxobutanoate ⇌ L-threonine zwitterion + NAD(+) | intracellular | 1.1.1.103 | - | -
MNXR5058_i: L-threonine ammonia-lyase (2-oxobutanoate-forming) | NH4(+) + 2-oxobutanoate ⇌ L-threonine zwitterion | intracellular | 4.3.1.19 | CDCE8392_1487 or MetaCyc_GHJP_457_MONOMER or MetaCyc_GHJP_1291_MONOMER or MetaCyc_GHJP_1523_MONOMER | -
MNXR5064_i: O-phospho-L-homoserine phosphate-lyase (adding water;L-threonine-forming) | O-phosphonato-L-homoserine(2-) + H2O ⇌ L-threonine zwitterion + phosphate | intracellular | 4.2.3.1, 4.2.99.2 | CDCE8392_1559 or MetaCyc_GHJP_1595_MONOMER | -
MNXR32268_i: 3-Phosphoserine:2-oxoglutarate aminotransferase | 2-oxoglutarate + O-phospho-L-serine ⇌ 3-phospho-hydroxypyruvate + L-glutamate | intracellular | 2.6.1.52 | CDCE8392_0720 or MetaCyc_GHJP_739_MONOMER | -
MNXR1358_i: L-cystathionine cysteine-lyase (deaminating; 2-oxobutanoate-forming) | H2O + L-cystathionine dizwitterion ⇌ NH4(+) + 2-oxobutanoate + L-cysteine zwitterion | intracellular | 4.4.1.1 | MetaCyc_GHJP_1811_MONOMER | -
MNXR314_i: aminoacetone:oxygen oxidoreductase(deaminating) | NH4(+) + hydrogen peroxide + methylglyoxal ⇌ ammonioacetone + H2O + dioxygen | intracellular | 1.4.3.21, 1.4.3.4 | - | -

Genes: CDCE8392_0339, CDCE8392_1574, CDCE8392_1669, CDCE8392_2136, MetaCyc_GHJP_353_MONOMER, MetaCyc_GHJP_375_MONOMER, MetaCyc_GHJP_1610_MONOMER, MetaCyc_GHJP_1707_MONOMER, MetaCyc_GHJP_2194_MONOMER, CDCE8392_2106, MetaCyc_GHJP_2164_MONOMER, CDCE8392_2104, MetaCyc_GHJP_2162_MONOMER, CDCE8392_1456, MetaCyc_GHJP_1492_MONOMER, CDCE8392_1010, MetaCyc_GHJP_1032_MONOMER, CDCE8392_0232, MetaCyc_GHJP_244_MONOMER, CDCE8392_0720, MetaCyc_GHJP_739_MONOMER, CDCE8392_1735, MetaCyc_GHJP_1779_MONOMER, CDCE8392_0839, MetaCyc_GHJP_860_MONOMER, CDCE8392_1487, MetaCyc_GHJP_457_MONOMER, MetaCyc_GHJP_1291_MONOMER, MetaCyc_GHJP_1523_MONOMER, CDCE8392_1559, MetaCyc_GHJP_1595_MONOMER, CDCE8392_0233, MetaCyc_GHJP_245_MONOMER, CDCE8392_0440, CDCE8392_1260, CDCE8392_0943, MetaCyc_GHJP_965_MONOMER, CDCE8392_0942, MetaCyc_GHJP_964_MONOMER, CDCE8392_0318, CDCE8392_0593, CDCE8392_2241, CDCE8392_2249, CDCE8392_2250, MetaCyc_GHJP_2302_MONOMER, MetaCyc_GHJP_2310_MONOMER, CDCE8392_1160, CDCE8392_2067, MetaCyc_GHJP_1811_MONOMER